One subsystem of SRR9220596.asm1 (Gibbons-Lab/2021_microbiome_course_data), a genome-scale metabolic model of an organism or community that the file does not name: 17 reactions and 28 genes.
The model file names no subsystems; reactions are grouped by the subsystem or pathway that their identifiers have in BiGG, VMH, KEGG or MetaCyc, so a group may be only a fragment of its pathway.

1. 4-hydroxy-L-threonine aldolase
   4-Hydroxy-L-threonine ⇌ Glycolaldehyde + Glycine  (cytosol)
   Genes: k141_232_153

2. Glycine hydroxymethyltransferase, reversible, EC 2.1.2.1
   L-Serine + 5,6,7,8-Tetrahydrofolate ⇌ Glycine + H2O + 5,10-Methylenetetrahydrofolate  (cytosol)
   Genes: k141_183_31 or k141_236_37
   Rhea 15481, 15482; KEGG R00945; MetaNetX MNXR100142

3. Glycine C-acetyltransferase, EC 2.3.1.29, 2.3.1.37
   Acetyl-CoA + Glycine ⇌ L-2-Amino-3-oxobutanoate + CoA  (cytosol)
   Genes: k141_6_140
   Rhea 20736, 20737; KEGG R00371; MetaNetX MNXR100313

4. (S)-alpha-hydroxyglutarate dehydrogenase, EC 1.1.1.272, 1.1.1.399
   (S)-2-Hydroxyglutarate + NAD+ ⇌ 2-Oxoglutarate + H+ + NADH  (cytosol)
   Genes: k141_181_150
   MetaNetX MNXR95630

5. D-serine dehydrogenase
   NADP+ + D-Serine ⇌ 2-Aminomalonate semialdehyde + H+ + NADPH  (cytosol)
   Genes: k141_0_278
   Rhea 30107, 30108; MetaNetX MNXR97797

6. L-serine dehydrogenase, EC 1.1.1.276
   NADP+ + L-Serine ⇌ 2-Aminomalonate semialdehyde + H+ + NADPH  (cytosol)
   Genes: k141_0_278
   Rhea 21596, 21597; KEGG R06126; MetaNetX MNXR101242

7. Glycerate kinase, EC 2.7.1.165, 2.7.1.31
   ATP + (R)-Glycerate → D-Glycerate 2-phosphate + ADP + H+  (cytosol)
   Genes: k141_172_131 or k141_227_26
   Rhea 27377, 27378; KEGG R08572; MetaNetX MNXR100329

8. Homoserine dehydrogenase  NADH   irreversible, EC 1.1.1.3
   L-Aspartate 4-semialdehyde + H+ + NADH → L-Homoserine + NAD+  (cytosol)
   Genes: k141_67_8
   Rhea 15757, 15758; KEGG R01773; MetaNetX MNXR100735

9. Phosphoglycerate dehydrogenase, EC 1.1.1.95
   3-Phospho-D-glycerate + NAD+ → 3-Phosphohydroxypyruvate + H+ + NADH  (cytosol)
   Genes: k141_111_18 or k141_181_150 or k141_90_527
   Rhea 12641, 12642; KEGG R01513; MetaNetX MNXR102527

10. Phosphoserine transaminase, EC 2.6.1.52
   3-Phosphohydroxypyruvate + L-Glutamate → 2-Oxoglutarate + O-Phospho-L-serine  (cytosol)
   Genes: k141_232_117
   Rhea 14329, 14330; KEGG R04173; MetaNetX MNXR103225

11. Phosphoserine phosphatase (L-serine), EC 3.1.3.3
   H2O + O-Phospho-L-serine → Phosphate + L-Serine  (cytosol)
   Genes: k141_138_125 or k141_55_66
   Rhea 21208, 21209; KEGG R00582; MetaNetX MNXR103260

12. L-serine deaminase, EC 4.3.1.15, 4.3.1.17, 4.3.1.19
   L-Serine → Ammonium + Pyruvate  (cytosol)
   Genes: k141_172_122 or k141_172_127 or k141_181_27 or k141_192_8 or k141_6_52 or k141_90_20 or (k141_181_27 and k141_90_20)
   Rhea 19169, 19170; KEGG R00220, R00223; MetaNetX MNXR104339

13. Phospho-L-serine phosphatase (periplasmic), EC 3.1.3.3
   H2O + O-Phospho-L-serine → Phosphate + L-Serine  (periplasm)
   Genes: k141_180_84 or k141_46_52
   Rhea 21208, 21209; KEGG R00582; MetaNetX MNXR103260

14. Sarcosine oxidase, EC 1.5.3.1
   H2O + O2 + Sarcosine → Formaldehyde + Glycine + Hydrogen peroxide  (cytosol)
   Genes: k141_130_41 or k141_183_28
   Rhea 13313, 13314; KEGG R00610; MetaNetX MNXR104272

15. D-serine deaminase, EC 4.3.1.18
   D-Serine → Ammonium + Pyruvate  (cytosol)
   Genes: k141_90_20 or k141_90_570
   Rhea 13977, 13978; KEGG R00221; MetaNetX MNXR104338

16. S-2-hydroxyglutarate oxidase
   (S)-2-Hydroxyglutarate + O2 → 2-Oxoglutarate + Hydrogen peroxide  (cytosol)
   Genes: k141_176_107

17. L-threonine dehydrogenase, EC 1.1.1.103
   NAD+ + L-Threonine → L-2-Amino-3-oxobutanoate + H+ + NADH  (cytosol)
   Genes: k141_111_58 or k141_6_141
   Rhea 13161, 13162; KEGG R01465; MetaNetX MNXR103402

Genes: k141_232_153, k141_181_150, k141_0_278, k141_183_31, k141_236_37, k141_6_140, k141_172_131, k141_227_26, k141_67_8, k141_111_18, k141_90_527, k141_232_117, k141_138_125, k141_55_66, k141_180_84, k141_46_52, k141_130_41, k141_183_28, k141_90_20, k141_90_570, k141_172_122, k141_172_127, k141_181_27, k141_192_8, k141_6_52, k141_176_107, k141_111_58, k141_6_141

Subsystem: Glycine and Serine Metabolism